Heme synthesis in Escherichia coli O55 H7 str USDA 5905
Subsystem of AGORA2 Escherichia coli O55 H7 str USDA 5905, a genome-scale metabolic model of Escherichia coli O55 H7 str USDA 5905, version 2.01. It holds 9 reactions and 8 genes.

1. Ferrochelatase, Cytosol (FCLTc)
   Fe2+ + Protoporphyrin → 2 H+ + Protoheme  (cytosol)
   Genes: L241_RS23960

2. Heme O synthase (HEMEOS), EC 2.5.1.-
   Farnesyl diphosphate + H2O + Protoheme → Heme O + Diphosphate  (cytosol)
   Genes: L241_RS23700

3. glutamate-1-semialdehyde aminotransferase (G1SAT), EC 5.4.3.8
   L-Glutamate 1-semialdehyde ⇌ 5-Amino-4-oxopentanoate  (cytosol)
   Genes: L241_RS16375

4. Porphobilinogen Synthase (PPBNGS), EC 4.2.1.24
   2 5-Amino-4-oxopentanoate → 2 H2O + H+ + Porphobilinogen  (cytosol)
   Genes: L241_RS23385

5. Hydroxymethylbilane Synthase (HMBS), EC 2.5.1.61, 4.3.1.8
   H2O + 4 Porphobilinogen → Hydroxymethylbilane + 4 Ammonium  (cytosol)
   Genes: L241_RS13090

6. Uroporphyrinogen-Iii Synthase (UPP3S), EC 4.2.1.75
   Hydroxymethylbilane → H2O + Uroporphyrinogen III  (cytosol)
   Genes: L241_RS13095

7. Uroporphyrinogen Decarboxylase (Uroporphyrinogen Iii) (UPPDC1), EC 4.1.1.37
   4 H+ + Uroporphyrinogen III → 4 CO2 + Coproporphyrinogen III  (cytosol)
   Genes: L241_RS19395

8. Coproporphyrinogen Oxidase (O2 Required) (CPPPGO), EC 1.3.3.3
   Coproporphyrinogen III + 2 H+ + O2 → 2 CO2 + 2 H2O + Protoporphyrinogen IX  (cytosol)
   Genes: L241_RS11955

9. uroporphyrinogen decarboxylase (uroporphyrinogen I) (UPPDC2b), EC 4.1.1.37
   UroporphyrinogenI + 4 H+ → 4 CO2 + Coproporphyrinogen I  (cytosol)
   Genes: L241_RS19395